A KEGG organism pathway
Organism: Xanthomonas sp. CPBF 426 (Prokaryotes > Bacteria > other Gammaproteobacteria > Xanthomonas)
Projected from a reference pathway through KEGG orthologs, so not all of it need apply to this organism.
Only part of this genome's gene assignments is listed here.

Reactions:
L-Aspartate => 4-Phospho-L-aspartate. ATP + L-Aspartate <=> ADP + 4-Phospho-L-aspartate (R00480, EC 2.7.2.4). Catalysed by bifunctional aspartokinase / homoserine dehydrogenase 1: thrA (XSP_001877).
4-Phospho-L-aspartate => L-Aspartate 4-semialdehyde. L-Aspartate 4-semialdehyde + Orthophosphate + NADP+ <=> 4-Phospho-L-aspartate + NADPH + H+ (R02291, EC 1.2.1.11). Catalysed by aspartate-semialdehyde dehydrogenase: XSP_002561.
2,3,4,5-Tetrahydrodipicolinate => N-Succinyl-2-L-amino-6-oxoheptanedioate. Succinyl-CoA + 2,3,4,5-Tetrahydrodipicolinate + H2O <=> CoA + N-Succinyl-2-L-amino-6-oxoheptanedioate (R04365, EC 2.3.1.117). Catalysed by 2,3,4,5-tetrahydropyridine-2,6-dicarboxylate N-succinyltransferase: dapD (XSP_001467).
N-Succinyl-LL-2,6-diaminoheptanedioate => LL-2,6-Diaminoheptanedioate. N-Succinyl-LL-2,6-diaminoheptanedioate + H2O <=> Succinate + LL-2,6-Diaminoheptanedioate (R02734, EC 3.5.1.18). Catalysed by succinyl-diaminopimelate desuccinylase: dapE (XSP_001470).
UDP-N-acetylmuramoyl-L-alanyl-gamma-D-glutamyl-meso-2,6-diaminopimelate => UDP-N-acetylmuramoyl-L-alanyl-D-glutamyl-6-carboxy-L-lysyl-D-alanyl-D-alanine. ATP + UDP-N-acetylmuramoyl-L-alanyl-gamma-D-glutamyl-meso-2,6-diaminopimelate + D-Alanyl-D-alanine <=> ADP + Orthophosphate + UDP-N-acetylmuramoyl-L-alanyl-D-glutamyl-6-carboxy-L-lysyl-D-alanyl-D-alanine (R04617, EC 6.3.2.10). Catalysed by UDP-N-acetylmuramoyl-tripeptide--D-alanyl-D-alanine ligase: murF (XSP_000785).
L-Homoserine <=> L-Aspartate 4-semialdehyde. L-Homoserine + NAD+ <=> L-Aspartate 4-semialdehyde + NADH + H+ (R01773, EC 1.1.1.3). Catalysed by bifunctional aspartokinase / homoserine dehydrogenase 1: thrA.
L-Homoserine <=> L-Aspartate 4-semialdehyde. L-Homoserine + NADP+ <=> L-Aspartate 4-semialdehyde + NADPH + H+ (R01775, EC 1.1.1.3). Catalysed by bifunctional aspartokinase / homoserine dehydrogenase 1: thrA.

The pathway described above: Lysine biosynthesis - Xanthomonas sp. CPBF 426
KEGG pathway xaz00300
Class: Metabolism > Amino acid metabolism

Modules complete in this genome:
Lysine biosynthesis, succinyl-DAP pathway, aspartate => lysine (M00016)
